One subsystem of 1206743.4 (emmamglass/ProbioticsAndWomensHealth), a genome-scale metabolic model of Nocardia veterana NBRC 100344: 26 reactions and 83 genes.
The model file names no subsystems; reactions are grouped by the subsystem or pathway that their identifiers have in BiGG, VMH, KEGG or MetaCyc, so a group may be only a fragment of its pathway.
Identifiers like nno:NONO_c74740 are KEGG genes, often of other species, which seem to stand in for this genome's matching genes.

1. Phenylalanine Transaminase, EC 2.6.1.1, 2.6.1.5, 2.6.1.57
   Phenylpyruvate + L-Glutamate <=> L-Phenylalanine + 2-Oxoglutarate  (cytosol)
   Genes: nno:NONO_c74740 or tts:Ththe16_0341 or nno:NONO_c21470 or nno:NONO_c01910 or pmut:DPM13_18890 or nno:NONO_c24370

2. L-Phenylalanine:Oxygen Oxidoreductase (Decarboxylating), EC 1.11.1.21, 1.11.1.7, 1.13.12.9
   O2 + L-Phenylalanine => H2O + CO2 + 2-Phenylacetamide  (cytosol)
   Genes: nno:NONO_c34910

3. 2-phenylacetamide amidohydrolase, EC 3.5.1.4
   2-Phenylacetamide + H2O + H+ <=> PACT + NH3  (cytosol)
   Genes: nah:F5544_36215 or nod:FOH10_15260 or nfa:NFA_28320 or myn:MyAD_18495 or plat:C6W10_22560 or lagg:B0E33_10030 or nno:NONO_c04200 or nah:F5544_23180

4. Phenylacetate-Coa Ligase, EC 6.2.1.30
   ATP + CoA + PACT => PPi + AMP + 2 H+ + Phenylacetyl-CoA  (cytosol)
   Genes: dba:Dbac_1405 or dwd:DSCW_47150 or dov:DSCO28_35770 or dalk:DSCA_28400

5. Phenylacetyl-Coa:Oxygen Oxidoreductase (1,2-Epoxidizing), EC 1.14.13.149
   NADPH + Phenylacetyl-CoA + O2 + H+ => NADP + 2-(1,2-Epoxy-1,2-dihydrophenyl)acetyl-CoA + H2O  (cytosol)
   Genes: strr:EKD16_00180 or npn:JI59_20045 or pfla:Pflav_031140 or ndk:I601_2864

6. phenylacetyl-CoA:quinone oxidoreductase, EC 1.17.5.1
   H2O + 2 Chinone + Phenylacetyl-CoA <=> Phenylglyoxylyl-CoA + 2 Quinol  (cytosol)
   Genes: azi:AzCIB_2846

7. phenylglyoxylyl-CoA hydrolase, EC 3.1.2.25
   H2O + Phenylglyoxylyl-CoA => Benzoylformate + CoA + H+  (cytosol)
   Genes: azi:AzCIB_2846

8. R09840, EC 3.1.2.-
   H2O + Phenylacetyl-CoA => 2-phenylacetate + CoA + H+  (cytosol)
   Genes: fre:Franean1_3939 or dvm:DvMF_2152 or nno:NONO_c69180

9. L-Phenylalanine,Tetrahydrobiopterin:Oxygen Oxidoreductase (4-Hydroxylating), EC 1.14.16.1
   Tetrahydrobiopterin + O2 + L-Phenylalanine => H2O + L-Tyrosine + Dihydrobiopterin  (cytosol)
   Genes: nno:NONO_c11100 or fre:Franean1_5444

10. 2,3-Dehydroadipyl-Coa Hydratase, EC 4.2.1.17
   (3S)-3-Hydroxyadipyl-CoA <=> 5-Carboxy-2-pentenoyl-CoA + H2O  (cytosol)
   Genes: nno:NONO_c12170 or rrt:4535765_04118 or nno:NONO_c52940 or nno:NONO_c68130 or god:GKZ92_15225 or nno:NONO_c19740 or nno:NONO_c12150 or mche:BB28_03865 or nno:NONO_c03500 or nno:NONO_c02870 or nno:NONO_c04130 or nno:NONO_c62120 or nno:NONO_c07390 or nno:NONO_c71900 or nno:NONO_c08320 or nno:NONO_c40380 or dex:HWD60_13890 or nno:NONO_c05110 or nno:NONO_c05250

11. 3-oxo-5,6-dehydrosuberyl-CoA thiolase, EC 2.3.1.16
   (5Z)-7-carboxy-3-oxohept-5-enoyl-CoA + CoA <=> Acetyl-CoA + 5-Carboxy-2-pentenoyl-CoA  (cytosol)
   Genes: psuu:Psuf_001480 or gph:GEMMAAP_17180 or nno:NONO_c75870 or aalg:AREALGSMS7_02917 or nfa:NFA_41970 or bpc:BPTD_0432 or scx:AS200_25935

12. Succinyl-CoA:acetyl-CoA C-acyltransferase, EC 2.3.1.-, 2.3.1.16, 2.3.1.174
   Acetyl-CoA + Succinyl-CoA <=> 3-Oxoadipyl-CoA + CoA  (cytosol)
   Genes: nno:NONO_c13420 or nno:NONO_c75070 or nno:NONO_c10910 or nno:NONO_c63080 or god:GKZ92_15250

13. 3-Hydroxyadipyl-Coa Dehydrogenase, EC 1.1.1.157, 1.1.1.35
   NAD + (3S)-3-Hydroxyadipyl-CoA <=> NADH + H+ + 3-Oxoadipyl-CoA  (cytosol)
   Genes: nno:NONO_c02870 or nno:NONO_c46790 or nno:NONO_c70950 or nno:NONO_c13720

14. Acetaldehyde Dehydrogenase (Acetylating), EC 1.2.1.10
   NAD + CoA + Acetaldehyde <=> NADH + Acetyl-CoA + H+  (cytosol)
   Genes: nno:NONO_c04930

15. Caffeoyl-CoA O-methyltransferase, EC 2.1.1.104
   Caffeoyl-CoA + S-Adenosyl-L-methionine <=> Feruloyl-CoA + S-Adenosyl-homocysteine + H+  (cytosol)
   Genes: mhd:Marky_1547 or rca:Rcas_1933

16. N-Benzoylglycine amidohydrolase, EC 3.5.1.32
   Hippurate + H2O <=> Glycine + Benzoate  (cytosol)
   Genes: pht:BLM14_26100 or sfd:USDA257_c01740

17. 2-oxopent-4-enoate hydratase, EC 4.2.1.80
   Oxopent-4-enoate + H2O <=> 4-Hydroxy-2-oxovalerate  (cytosol)
   Genes: nno:NONO_c04920

18. 4-Hydroxy-2-Oxopentanoate Pyruvate-Lyase (Acetaldehyde-Forming), EC 4.1.3.39
   Pyruvate + Acetaldehyde <=> 4-Hydroxy-2-oxovalerate  (cytosol)
   Genes: nno:NONO_c04940

19. 3-(3-Hydroxyphenyl)Propanoate,Nadh:Oxygen Oxidoreductase (2-Hydroxylating), EC 1.14.13.127
   Dihydro-3-coumaric acid + NADH + O2 + H+ => 2,3-Dihydroxyphenylpropanoate + H2O + NAD  (cytosol)
   Genes: noa:BKM31_20715 or bcep:APZ15_08845 or roa:Pd630_LPD00132 or bpla:bpln_1g08490

20. (2E)-3-(3-Hydroxyphenyl)Prop-2-Enoate,Nadh:Oxygen Oxidoreductase (2-Hydroxylating), EC 1.14.13.127
   3-Coumaric acid + NADH + O2 + H+ => 2,3-dihydroxicinnamic acid + H2O + NAD  (cytosol)
   Genes: noa:BKM31_20715 or bcep:APZ15_08845 or roa:Pd630_LPD00132 or bpla:bpln_1g08490

21. Aminephen-Rxn.P, EC 1.4.3.21, 1.4.3.4, 1.4.3.6
   Phenethylamine + H2O + O2 => alpha-Tolualdehyde + NH3 + H2O2  (cytosol)
   Genes: nno:NONO_c42320

22. Phenylpyruvate Dioxygenase, EC 1.13.11.27
   O2 + Phenylpyruvate => 2-Hydroxyphenylacetate + CO2  (cytosol)
   Genes: eta:ETA_15010 or nno:NONO_c68950

23. 2-(1,2-Epoxy-1,2-Dihydrophenyl)Acetyl-Coa Isomerase, EC 5.3.3.18
   2-Oxepin-2(3H)-ylideneacetyl-CoA => 2-(1,2-Epoxy-1,2-dihydrophenyl)acetyl-CoA  (cytosol)
   Genes: psuu:Psuf_001480 or gph:GEMMAAP_17180 or nno:NONO_c75870 or aalg:AREALGSMS7_02917 or nfa:NFA_41970 or bpc:BPTD_0432 or scx:AS200_25935

24. Phenylpropanoate:NAD+ delta2-oxidoreductase, EC 1.3.1.31
   (E)-Cinnamate + NADH + H+ <=> Phenylpropanoate + NAD  (cytosol)
   Genes: cga:Celgi_2720 or doe:DENOEST_0777 or nth:Nther_1849

25. 3-phenylpropanoate,NADH:oxygen oxidoreductase (2,3-hydroxylating), EC 1.14.12.19
   NADH + O2 + H+ + Phenylpropanoate => cis-3-(3-carboxyethyl)-3,5-cyclohexadiene-1,2-diol + NAD  (cytosol)
   Genes: nno:NONO_c61150 or nno:NONO_c68710 or nno:NONO_c46210

26. trans-Cinnamate,NADH:oxygen oxidoreductase (2,3-hydroxylating), EC 1.14.12.19
   NADH + O2 + H+ + (E)-Cinnamate => cis-3-(3-Carboxyethenyl)-3,5-cyclohexadiene-1,2-diol + NAD  (cytosol)
   Genes: nno:NONO_c61150 or nno:NONO_c68710 or nno:NONO_c46210

Genes: strr:EKD16_00180, npn:JI59_20045, pfla:Pflav_031140, ndk:I601_2864, nno:NONO_c74740, tts:Ththe16_0341, nno:NONO_c21470, nno:NONO_c01910, pmut:DPM13_18890, nno:NONO_c24370, nno:NONO_c12170, rrt:4535765_04118, nno:NONO_c52940, nno:NONO_c68130, god:GKZ92_15225, nno:NONO_c19740, nno:NONO_c12150, mche:BB28_03865, nno:NONO_c03500, nno:NONO_c02870, nno:NONO_c04130, nno:NONO_c62120, nno:NONO_c07390, nno:NONO_c71900, nno:NONO_c08320, nno:NONO_c40380, dex:HWD60_13890, nno:NONO_c05110, nno:NONO_c05250, mhd:Marky_1547, rca:Rcas_1933, nah:F5544_36215, nod:FOH10_15260, nfa:NFA_28320, myn:MyAD_18495, plat:C6W10_22560, lagg:B0E33_10030, nno:NONO_c04200, nah:F5544_23180, pht:BLM14_26100, sfd:USDA257_c01740, nno:NONO_c04920, nno:NONO_c13420, nno:NONO_c75070, nno:NONO_c10910, nno:NONO_c63080, god:GKZ92_15250, noa:BKM31_20715, bcep:APZ15_08845, roa:Pd630_LPD00132, bpla:bpln_1g08490, nno:NONO_c42320, eta:ETA_15010, nno:NONO_c68950, psuu:Psuf_001480, gph:GEMMAAP_17180, nno:NONO_c75870, aalg:AREALGSMS7_02917, nfa:NFA_41970, bpc:BPTD_0432, scx:AS200_25935, azi:AzCIB_2846, cga:Celgi_2720, doe:DENOEST_0777, nth:Nther_1849, nno:NONO_c34910, nno:NONO_c11100, fre:Franean1_5444, nno:NONO_c46790, nno:NONO_c70950, nno:NONO_c13720, fre:Franean1_3939, dvm:DvMF_2152, nno:NONO_c69180, dba:Dbac_1405, dwd:DSCW_47150, dov:DSCO28_35770, dalk:DSCA_28400, nno:NONO_c61150, nno:NONO_c68710, nno:NONO_c46210, nno:NONO_c04930, nno:NONO_c04940

Subsystem: Phenylalanine metabolism